Squalene and cholesterol synthesis in Lactobacillus paracasei subsp. paracasei 8700:2
Subsystem of AGORA 1.03 Lactobacillus paracasei subsp. paracasei 8700:2, a genome-scale metabolic model of Lactobacillus paracasei subsp. paracasei 8700:2. It holds 5 reactions and 5 genes.

reaction | equation | compartment | EC | gene rule | PMID
Hydroxymethylglutaryl CoA synthase | Coenzyme A + proton + Hydroxymethylglutaryl-CoA ⇌ Acetoacetyl-CoA + Acetyl-CoA + Water | cytosol | 2.3.3.10 | 537973.8.peg.814 | -
Mevalonate Kinase (ATP) Cytosol | ATP + (R)-mevalonate → (R)-5-phosphonatomevalonate(3-) + ADP + proton | cytosol | - | 537973.8.peg.14 | -
Phosphomevalonate Kinase, Cytosol | (R)-5-phosphonatomevalonate(3-) + ATP → (R)-5-Diphosphomevalonate + ADP | cytosol | - | 537973.8.peg.390 | -
Diphosphomevalonate Decarboxylase, Cytosol | (R)-5-Diphosphomevalonate + ATP → ADP + carbon dioxide + Isopentenyl diphosphate + hydrogenphosphate | cytosol | - | 537973.8.peg.13 | -
Isopentenyl-Diphosphate D-Isomerase | Isopentenyl diphosphate ⇌ Dimethylallyl diphosphate | cytosol | 5.3.3.2 | 537973.8.peg.12 | -

Genes: 537973.8.peg.13, 537973.8.peg.814, 537973.8.peg.12, 537973.8.peg.14, 537973.8.peg.390